Atrazine degradation - Rhodococcus sp. JS3073
KEGG pathway rhjs00791
Organism: Rhodococcus sp. JS3073 (Prokaryotes > Bacteria > Actinomycetota > Rhodococcus)
Genes are placed on KEGG's reference pathway by orthology. The organism may not use every step.
Class: Metabolism > Xenobiotics biodegradation and metabolism

Reactions
* Urea => CO2. Urea + H2O <=> CO2 + 2 Ammonia (R00131, EC 3.5.1.5). Catalysed by urease subunit alpha: OYT95_08210; urease subunit beta: OYT95_08215; urease subunit gamma: OYT95_08220.
* Urea => Urea-1-carboxylate. ATP + Urea + HCO3- <=> ADP + Orthophosphate + Urea-1-carboxylate (R00774, EC 6.3.4.6). Catalysed by urea/guanidine carboxylase: OYT95_02245, uca (OYT95_28000).
* Urea-1-carboxylate => CO2. Urea-1-carboxylate + H2O <=> 2 CO2 + 2 Ammonia (R00005, EC 3.5.1.54). Catalysed by allophanate hydrolase: atzF (OYT95_27995).
* Urea => HCO3-. Urea + 2 H2O <=> HCO3- + 2 Ammonia (R13420, EC 3.5.1.5). Catalysed by urease subunit alpha: OYT95_08210; urease subunit beta: OYT95_08215; urease subunit gamma: OYT95_08220.
* ATP + Guanidine + HCO3- <=> ADP + Orthophosphate + Carboxyguanidine (R13626, EC 6.3.4.26). Catalysed by urea/guanidine carboxylase: OYT95_02245, uca.

Compounds on the reference map, across all species
CO2; Urea; HCO3-; Urea-1-carboxylate; Cyanamide; Atrazine; Hydroxyatrazine; N-Isopropylammelide; Cyanuric acid; Biuret; Deisopropylatrazine; Deisopropylhydroxyatrazine; N-Ethylammelide; Deethylatrazine; Deisopropyldeethylatrazine; Ammeline; Ammelide; 2-Chloro-4-hydroxy-6-amino-1,3,5-triazine; Melamine; Cyromazine; N-Cyclopropylammeline; N-Cyclopropylammelide; 1-Carboxybiuret; Urea-1,3-dicarboxylate
